One subsystem of KBase model GCF_000225345.1, a genome-scale metabolic model of Roseburia hominis A2-183: 7 reactions and 6 genes.
The model file names no subsystems; reactions are grouped by the subsystem or pathway that their identifiers have in BiGG, VMH, KEGG or MetaCyc, so a group may be only a fragment of its pathway.

reaction | equation | compartment | EC | gene rule | PMID
LL-2,6-Diaminoheptanedioate 2-epimerase | LL-2,6-Diaminopimelate <-> meso-2,6-Diaminopimelate | cytosol | 5.1.1.7 | dapF [RHOM_RS08945] and dapF [RHOM_RS10795] | -
UDP-N-acetylmuramoyl-L-alanyl-D-glutamate:(L)-meso-2,6-diaminoheptanedioate gamma-ligase (ADP-forming) | ATP + meso-2,6-Diaminopimelate + UDP-N-acetylmuramoyl-L-alanyl-D-glutamate -> ADP + Phosphate + H+ + UDP-N-acetylmuramoyl-L-alanyl-D-gamma-glutamyl-meso-2-6-diaminopimelate | cytosol | 6.3.2.13 | RHOM_RS10790 | -
UDP-N-acetylmuramoyl-L-alanyl-D-glutamyl-meso-2,6-diaminoheptanedioate:D-alanyl-D-alanine ligase(ADP-forming) | ATP + Ala-Ala + UDP-N-acetylmuramoyl-L-alanyl-D-gamma-glutamyl-meso-2-6-diaminopimelate -> ADP + Phosphate + H+ + UDP-N-acetylmuramoyl-L-alanyl-D-glutamyl-6-carboxy-L-lysyl-D-alanyl- D-alanine | cytosol | 6.3.2.10, 6.3.2.15 | - | -
meso-2,6-diaminoheptanedioate carboxy-lyase (L-lysine-forming) | H+ + meso-2,6-Diaminopimelate -> CO2 + L-Lysine | cytosol | 4.1.1.20 | RHOM_RS05325 and RHOM_RS11680 and RHOM_RS05435 | -
rxn03012 | L-2-Amino-6-oxopimelate -> H2O + H+ + tetrahydrodipicolinate | cytosol | 3.5.99.- | - | -
LL-2,6-diaminoheptanedioate:2-oxoglutarate aminotransferase | 2-Oxoglutarate + LL-2,6-Diaminopimelate <-> H2O + L-Glutamate + H+ + tetrahydrodipicolinate | cytosol | 2.6.1.83 | RHOM_RS05205 | -
2,3,4,5-Tetrahydrodipicolinate:NADP+ oxidoreductase | NADPH + H+ + Dihydrodipicolinate -> NADP + tetrahydrodipicolinate | cytosol | 1.3.1.26 | - | -

Genes: dapF, RHOM_RS10790, RHOM_RS05325, RHOM_RS11680, RHOM_RS05435, RHOM_RS05205

Subsystem: Lysine biosynthesis